# Lysine degradation - Streptomyces sp. BRB040
KEGG pathway stbr00310
Organism: Streptomyces sp. BRB040 (Prokaryotes > Bacteria > Actinomycetota > Streptomyces)
Derived from the reference map by orthology, which does not show that the pathway is active here.
Only part of this genome's gene assignments is listed here.
Class: Metabolism > Amino acid metabolism

## Reactions
5-Aminopentanoate <=> 5-Oxopentanoate. 5-Aminopentanoate + 2-Oxoglutarate <=> 5-Oxopentanoate + L-Glutamate (R02274, EC 2.6.1.48). Catalysed by 4-aminobutyrate aminotransferase / (S)-3-amino-2-methylpropionate transaminase / 5-aminovalerate transaminase: gabT (ABDE16_02420).
(S)-2-Hydroxyglutarate => 2-Oxoglutarate. (S)-2-Hydroxyglutarate + Quinone <=> 2-Oxoglutarate + Hydroquinone (R12217, EC 1.1.5.13). Catalysed by (S)-2-hydroxyglutarate dehydrogenase: lhgO (ABDE16_19250).
Crotonoyl-CoA => (S)-3-Hydroxybutanoyl-CoA. (S)-3-Hydroxybutanoyl-CoA <=> Crotonoyl-CoA + H2O (R03026, EC 4.2.1.17). Catalysed by 3-hydroxyacyl-CoA dehydrogenase / enoyl-CoA hydratase / 3-hydroxybutyryl-CoA epimerase: ABDE16_05335.
(S)-3-Hydroxybutanoyl-CoA <=> Acetoacetyl-CoA. (S)-3-Hydroxybutanoyl-CoA + NAD+ <=> Acetoacetyl-CoA + NADH + H+ (R01975, EC 1.1.1.35). Catalysed by 3-hydroxyacyl-CoA dehydrogenase / enoyl-CoA hydratase / 3-hydroxybutyryl-CoA epimerase: ABDE16_05335.
Acetoacetyl-CoA => Acetyl-CoA. 2 Acetyl-CoA <=> CoA + Acetoacetyl-CoA (R00238, EC 2.3.1.9). Catalysed by acetyl-CoA C-acetyltransferase: ABDE16_05340.
Enzyme N6-(dihydrolipoyl)lysine => Enzyme N6-(lipoyl)lysine. Enzyme N6-(dihydrolipoyl)lysine + NAD+ <=> Enzyme N6-(lipoyl)lysine + NADH + H+ (R07618, EC 1.8.1.4). Catalysed by dihydrolipoyl dehydrogenase: lpdA (ABDE16_08485), lpdA (ABDE16_26230).
4-Trimethylammoniobutanal => 4-Trimethylammoniobutanoate. 4-Trimethylammoniobutanal + NAD+ + H2O <=> 4-Trimethylammoniobutanoate + NADH + H+ (R03283, EC 1.2.1.3). Catalysed by aldehyde dehydrogenase (NAD+): ABDE16_14395.
